Reactions with no subsystem in Microcystis aeruginosa (part 1 of 3)
Subsystem of Microcystis_aeruginosa_SPC_777_net_KBase_model (jackmeersman/ComputationalBiologyResearch), a genome-scale metabolic model of Microcystis aeruginosa. It holds 337 reactions and 341 genes.

- NADPH + H+ + Ubiquinone-8 → NADP + Ubiquinol-8 in the cytosol_0. quinone reductase (EC 1.6.5.2, 1.6.99.6), encoded by (kb|g.32213.CDS.5575 or kb|g.32213.CDS.657) and (kb|g.32213.CDS.376) and (kb|g.32213.CDS.5704) and (kb|g.32213.CDS.5804) and (kb|g.32213.CDS.637 or kb|g.32213.CDS.185).
- ATP + CoA + fa6 → PPi + AMP + fa6coa in the cytosol_0. FACOAL160(ISO) (EC 6.2.1.3), encoded by kb|g.32213.CDS.2951 or kb|g.32213.CDS.1255 or kb|g.32213.CDS.5848 or kb|g.32213.CDS.666 or kb|g.32213.CDS.5152 or kb|g.32213.CDS.5269 or kb|g.32213.CDS.5307 or kb|g.32213.CDS.104 or kb|g.32213.CDS.46 or kb|g.32213.CDS.5750 or kb|g.32213.CDS.296 or kb|g.32213.CDS.438 or kb|g.32213.CDS.1832 or kb|g.32213.CDS.1959 or kb|g.32213.CDS.1745 or kb|g.32213.CDS.701.
- fa6coa + 1-isohexadecanoyl-sn-glycerol 3-phosphate → CoA + H+ + 1,2-diisohexadecanoyl-sn-glycerol 3-phosphate in the cytosol_0. isohexadecanoyl-1-acylglycerol-3-phosphate O-acyltransferase (EC 2.3.1.51), encoded by kb|g.32213.CDS.1533.
- CTP + 1,2-diisohexadecanoyl-sn-glycerol 3-phosphate ⇌ PPi + H+ + CDP-1,2-diisohexadecanoylglycerol in the cytosol_0. isohexadecanoyl-phosphatidate cytidylyltransferase (EC 2.7.7.41), encoded by kb|g.32213.CDS.79.
- Glycerol-3-phosphate + CDP-1,2-diisohexadecanoylglycerol ⇌ CMP + Diisohexadecanoylphosphatidylglycerophosphate in the cytosol_0. isohexadecanoyl-CDPdiacylglycerol:sn-glycerol-3-phosphate 3-phosphatidyltransferase (EC 2.7.8.5), encoded by kb|g.32213.CDS.3495.
- ATP + 1,2-Diisohexadecanoyl-sn-glycerol ⇌ ADP + 1,2-diisohexadecanoyl-sn-glycerol 3-phosphate in the cytosol_0. isohexadecanoyl-Diacylglycerol kinase (EC 2.7.1.107), encoded by kb|g.32213.CDS.2084.
- Glycerol-3-phosphate + fa6coa → CoA + 1-isohexadecanoyl-sn-glycerol 3-phosphate in the cytosol_0. isohexadecanoyl-glycerol-3-phosphate O-acyltransferase (EC 2.3.1.15), encoded by (kb|g.32213.CDS.3689) and (kb|g.32213.CDS.3101).
- CoA + 2 H+ + 14-methyl-pentadecanoyl-ACP ⇌ fa6coa + ACP in the cytosol_0. 14-methyl-pentadecanoyl-ACP:[acyl-carrier-protein] transferase (EC 2.3.1.0), encoded by kb|g.32213.CDS.5440 or kb|g.32213.CDS.3227 or kb|g.32213.CDS.352 or kb|g.32213.CDS.5839 or kb|g.32213.CDS.5538 or kb|g.32213.CDS.5231 or kb|g.32213.CDS.874 or kb|g.32213.CDS.5540 or kb|g.32213.CDS.5347.
- CoA + Myristoyl-ACP ⇌ Myristoyl-CoA + ACP in the cytosol_0. Acyl carrier protein acetyltransferase, encoded by kb|g.32213.CDS.3227 or kb|g.32213.CDS.352 or kb|g.32213.CDS.5440 or kb|g.32213.CDS.5540 or kb|g.32213.CDS.5347 or kb|g.32213.CDS.5839 or kb|g.32213.CDS.5538 or kb|g.32213.CDS.874 or kb|g.32213.CDS.5231.
- Glycerol-3-phosphate + Myristoyl-CoA → CoA + 1-tetradecanoyl-sn-glycerol 3-phosphate in the cytosol_0. myristoyl-glycerol-3-phosphate O-acyltransferase (EC 2.3.1.15), encoded by (kb|g.32213.CDS.3689) and (kb|g.32213.CDS.3101).
- H+ + Myristoyl-ACP + 1-tetradecanoyl-sn-glycerol 3-phosphate → ACP + 1,2-ditetradecanoyl-sn-glycerol 3-phosphate in the cytosol_0. 1-tetradecanoyl-sn-glycerol 3-phosphate O-acyltransferase (n-C14:0) (EC 2.3.1.51), encoded by kb|g.32213.CDS.1533.
- CoA + H+ + Octodecanoyl-ACP ⇌ strcoa + ACP in the cytosol_0. stearyl-ACP:[acyl-carrier-protein] transferase (EC 2.3.1.3), encoded by kb|g.32213.CDS.5440 or kb|g.32213.CDS.3227 or kb|g.32213.CDS.352 or kb|g.32213.CDS.5538 or kb|g.32213.CDS.5839 or kb|g.32213.CDS.874 or kb|g.32213.CDS.5231 or kb|g.32213.CDS.5347 or kb|g.32213.CDS.5540.
- H+ + strcoa + 1-octadecanoyl-sn-glycerol 3-phosphate → CoA + 1,2-dioctadecanoyl-sn-glycerol 3-phosphate in the cytosol_0. stearoyl-1-acylglycerol-3-phosphate O-acyltransferase (EC 2.3.1.51), encoded by kb|g.32213.CDS.1533.
- CTP + 1,2-dioctadecanoyl-sn-glycerol 3-phosphate ⇌ PPi + H+ + CDP-1,2-dioctadecanoylglycerol in the cytosol_0. CDP-diacylglycerol synthetase (n-C18:0) (EC 2.7.7.41), encoded by kb|g.32213.CDS.79.
- Glycerol-3-phosphate + CDP-1,2-dioctadecanoylglycerol ⇌ CMP + Phosphatidylglycerophosphate dioctadecanoyl in the cytosol_0. Phosphatidylglycerol synthase (n-C18:0) (EC 2.7.8.5), encoded by kb|g.32213.CDS.3495.
- Phosphatidylglycerophosphate dioctadecanoyl + H2O → H+ + Phosphatidylglycerol dioctadecanoyl + Phosphate in the cytosol_0. phosphatidylglycerol phosphate phosphatase (n-C18:0) (EC 3.1.3.27), encoded by unknown gene.
- 2 Phosphatidylglycerol dioctadecanoyl → Glycerol + Stearoylcardiolipin (B. subtilis) in the cytosol_0. stearoyl-cardiolipin synthase, encoded by unknown gene.
- 0.00309647 Cl- + 0.00309647 Calomide + 0.154519 L-Phenylalanine + 0.219088 L-Glutamate + 0.241799 L-Isoleucine + 0.200831 L-Aspartate + 0.00309647 K+ + 0.184355 L-Proline + 0.010648 Diisoheptadecanoylphosphatidylglycerol + 0.00309647 Cu2+ + 40.1102 ATP + 0.179456 L-Serine + 0.00309647 Spermidine + 0.00309647 CoA + 0.0472019 L-Tryptophan + 0.0136662 dGTP + 0.0792636 L-Histidine + 35.5403 H2O + 0.010648 Isoheptadecanoylcardiolipin (B. subtilis) + 0.00309647 Siroheme + 0.00309647 Heme + 0.010648 Phosphatidylglycerol dioctadecanoyl + 0.00309647 GSH + 0.00309647 2-Demethylmenaquinone 8 + 0.00309647 Zn2+ + 0.00309647 10-Formyltetrahydrofolate + 0.010648 Stearoylcardiolipin (B. subtilis) + 0.0136662 dCTP + 0.00309647 TPP + 0.00309647 Co2+ + 0.00309647 Sulfate + 0.010648 Anteisoheptadecanoylcardiolipin (B. subtilis) + 0.427934 L-Alanine + 0.00309647 Tetrahydrofolate + 0.246697 L-Arginine + 0.0908319 UTP + 0.010648 phosphatidylethanolamine dioctadecanoyl + 0.00309647 Mn2+ + 0.00309647 Menaquinone 8 + DNA replication + 0.285438 L-Lysine + 0.0183776 dATP + 0.375389 L-Leucine + 0.010648 Dianteisoheptadecanoylphosphatidylglycerol + 0.00309647 Putrescine + 0.00309647 Ca2+ + 0.127801 L-Methionine + 0.0250106 Peptidoglycan polymer (n subunits) + 0.135407 GTP + 0.00309647 NADP + 0.00309647 5-Methyltetrahydrofolate + 0.0841036 CTP + 0.00309647 Ubiquinone-8 + 0.00309647 S-Adenosyl-L-methionine + 0.00309647 Riboflavin + 0.00309647 Fe2+ + 0.00309647 Pyridoxal phosphate + 0.50987 Glycine + 0.211073 L-Threonine + 0.00309647 NAD + 0.219088 L-Glutamine + 0.00309647 fe3 + 0.00309647 FAD + 0.120677 L-Tyrosine + 0.0250106 Bactoprenyl diphosphate + 0.010648 Diisoheptadecanoylphosphatidylethanolamine + Protein biosynthesis + 0.352233 L-Valine + 0.0250106 core oligosaccharide lipid A + RNA transcription + 0.00309647 ACP + 0.010648 Dianteisoheptadecanoylphosphatidylethanolamine + 0.0183776 TTP + 0.00309647 Mg + 0.200831 L-Asparagine + 0.0761465 L-Cysteine → Biomass + 39.9969 Phosphate + 40 H+ + 0.00309647 Dimethylbenzimidazole + 0.484606 PPi + 0.00309647 Cobinamide + 0.00309647 apo-ACP + 0.0250106 Peptidoglycan polymer (n-1 subunits) + 40 ADP in the cytosol_0. GramNegativeBiomass auto biomass, no gene assigned.
- Prenol-45n teichoic acid-glucose substituted + Peptidoglycan polymer (n-1 subunits) ⇌ H+ + Undecaprenylphosphate + glycerol teichoic acid (n=45), linked, glucose substituted in the cytosol_0. Teichoic acid (glucose substituted) export (EC 3.6.3.40), encoded by kb|g.32213.CDS.3553.
- Prenol-45n teichoic acid + Peptidoglycan polymer (n-1 subunits) ⇌ H+ + Undecaprenylphosphate + glycerol teichoic acid (n=45), linked, unsubstituted in the cytosol_0. Teichoic acid (unsubstituted) export (EC 3.6.3.40), encoded by kb|g.32213.CDS.3553.
- Prenol-45n teichoic acid-alanine substituted + Peptidoglycan polymer (n-1 subunits) ⇌ H+ + Undecaprenylphosphate + glycerol teichoic acid (n=45), linked, D-ala substituted in the cytosol_0. Teichoic acid (D-alanine substituted) export (EC 3.6.3.40), encoded by kb|g.32213.CDS.3553.
- Undecaprenyl-diphospho-N-acetylmuramoyl--N-acetylglucosamine-L-ala-D-glu-meso-2-6-diaminopimeloyl-D-ala-D-ala + Peptidoglycan polymer (n-1 subunits) ⇌ Bactoprenyl diphosphate + Peptidoglycan polymer (n subunits) in the cytosol_0. Peptidoglycan subunit synthesis, encoded by kb|g.32213.CDS.4273 or kb|g.32213.CDS.3050 or kb|g.32213.CDS.4832.
- CDP-1,2-dioctadecanoylglycerol + L-Serine → phosphatidylserine dioctadecanoyl + 2 H+ + CMP in the cytosol_0. Phosphatidylserine syntase (n-C18:0) (EC 2.7.8.8), encoded by unknown gene.
- 2 H+ + phosphatidylserine dioctadecanoyl → phosphatidylethanolamine dioctadecanoyl + CO2 in the cytosol_0. Phosphatidylserine decarboxylase (n-C18:0) (EC 4.1.1.65), encoded by unknown gene.
- ATP + 1,2-Diacyl-sn-glycerol dioctadecanoyl ⇌ ADP + 1,2-dioctadecanoyl-sn-glycerol 3-phosphate in the cytosol_0. diacylglycerol kinase (n-C18:0) (EC 2.7.1.107), encoded by kb|g.32213.CDS.2084.
- CoA + 2 H+ + 13-methyl-tetra-decanoyl-ACP ⇌ fa3coa + ACP in the cytosol_0. 13-methyl-tetra-decanoyl-ACP:[acyl-carrier-protein] transferase (EC 2.3.1.0), encoded by kb|g.32213.CDS.5540 or kb|g.32213.CDS.5347 or kb|g.32213.CDS.874 or kb|g.32213.CDS.5231 or kb|g.32213.CDS.5538 or kb|g.32213.CDS.5839 or kb|g.32213.CDS.352 or kb|g.32213.CDS.3227 or kb|g.32213.CDS.5440.
- Glycerol-3-phosphate + fa3coa → CoA + 1-isopentadecanoyl-sn-glycerol 3-phosphate in the cytosol_0. isopentadecanoyl-glycerol-3-phosphate O-acyltransferase (EC 2.3.1.15), encoded by (kb|g.32213.CDS.3101) and (kb|g.32213.CDS.3689).
- fa3coa + 1-isopentadecanoyl-sn-glycerol 3-phosphate → CoA + H+ + 1,2-diisopentadecanoyl-sn-glycerol 3-phosphate in the cytosol_0. isopentadecanoyl-1-acylglycerol-3-phosphate O-acyltransferase (EC 2.3.1.51), encoded by kb|g.32213.CDS.1533.
- ATP + 1,2-Diisopentadecanoyl-sn-glycerol ⇌ ADP + 1,2-diisopentadecanoyl-sn-glycerol 3-phosphate in the cytosol_0. isopentadecanoyl-Diacylglycerol kinase (EC 2.7.1.107), encoded by kb|g.32213.CDS.2084.
- CTP + 1,2-diisopentadecanoyl-sn-glycerol 3-phosphate ⇌ PPi + H+ + CDP-1,2-diisopentadecanoylglycerol in the cytosol_0. isopentadecanoyl-phosphatidate cytidylyltransferase (EC 2.7.7.41), encoded by kb|g.32213.CDS.79.
- Glycerol-3-phosphate + CDP-1,2-diisopentadecanoylglycerol ⇌ CMP + Diisopentadecanoylphosphatidylglycerophosphate in the cytosol_0. isopentadecanoyl-CDPdiacylglycerol:sn-glycerol-3-phosphate 3-phosphatidyltransferase (EC 2.7.8.5), encoded by kb|g.32213.CDS.3495.
- 2-Methylbutyryl-CoA + ACP ⇌ CoA + H+ + 2-methylbutyryl-ACP in the cytosol_0. 2-methylbutanoyl-CoA:[acyl-carrier-protein] transferase (EC 2.3.1.0), encoded by kb|g.32213.CDS.3227 or kb|g.32213.CDS.352 or kb|g.32213.CDS.5440 or kb|g.32213.CDS.5347 or kb|g.32213.CDS.5540 or kb|g.32213.CDS.5538 or kb|g.32213.CDS.5839 or kb|g.32213.CDS.874 or kb|g.32213.CDS.5231.
- Malonyl-acyl-carrierprotein- + 2-methylbutyryl-ACP → CO2 + ACP + 4-methyl-3-oxo-hexanoyl-ACP in the cytosol_0. 4-methyl-3-oxo-hexanoyl-ACP:malonyl-[acyl-carrier-protein] C-acyltransferase (decarboxylating) (EC 2.3.1.0), encoded by (kb|g.32213.CDS.3265) and (kb|g.32213.CDS.2511 or kb|g.32213.CDS.1788).
- Isobutyryl-CoA + ACP ⇌ CoA + H+ + isobutyryl-ACP in the cytosol_0. 2-methylpropionyl-CoA:[acyl-carrier-protein] transferase (EC 2.3.1.0), encoded by kb|g.32213.CDS.352 or kb|g.32213.CDS.3227 or kb|g.32213.CDS.5440 or kb|g.32213.CDS.5347 or kb|g.32213.CDS.5540 or kb|g.32213.CDS.874 or kb|g.32213.CDS.5231 or kb|g.32213.CDS.5538 or kb|g.32213.CDS.5839.
- Malonyl-acyl-carrierprotein- + isobutyryl-ACP → CO2 + ACP + 4-methyl-3-oxo-pentanoyl-ACP in the cytosol_0. 2-methylpropionyl-ACP:malonyl-[acyl-carrier-protein] C-acyltransferase (decarboxylating) (EC 2.3.1.0), encoded by (kb|g.32213.CDS.3265) and (kb|g.32213.CDS.2511 or kb|g.32213.CDS.1788).
- CoA + 2 H+ + 14-methyl-hexa-decanoyl-ACP ⇌ fa12coa + ACP in the cytosol_0. 14-methyl-hexa-decanoyl-ACP:[acyl-carrier-protein] transferase (EC 2.3.1.0), encoded by kb|g.32213.CDS.3227 or kb|g.32213.CDS.352 or kb|g.32213.CDS.5440 or kb|g.32213.CDS.5347 or kb|g.32213.CDS.5540 or kb|g.32213.CDS.5538 or kb|g.32213.CDS.5839 or kb|g.32213.CDS.5231 or kb|g.32213.CDS.874.
- fa12coa + 1-anteisoheptadecanoyl-sn-glycerol 3-phosphate → CoA + H+ + 1,2-dianteisoheptadecanoyl-sn-glycerol 3-phosphate in the cytosol_0. anteisoheptadecanoyl-1-acylglycerol-3-phosphate O-acyltransferase (EC 2.3.1.51), encoded by kb|g.32213.CDS.1533.
- ATP + 1,2-Dianteisoheptadecanoyl-sn-glycerol ⇌ ADP + 1,2-dianteisoheptadecanoyl-sn-glycerol 3-phosphate in the cytosol_0. anteisoheptadecanoyl-Diacylglycerol kinase (EC 2.7.1.107), encoded by kb|g.32213.CDS.2084.
- CTP + 1,2-dianteisoheptadecanoyl-sn-glycerol 3-phosphate ⇌ PPi + H+ + CDP-1,2-dianteisoheptadecanoylglycerol in the cytosol_0. anteisoheptadecanoyl-phosphatidate cytidylyltransferase (EC 2.7.7.41), encoded by kb|g.32213.CDS.79.
- Glycerol-3-phosphate + CDP-1,2-dianteisoheptadecanoylglycerol ⇌ CMP + Dianteisoheptadecanoylphosphatidylglycerophosphate in the cytosol_0. anteisoheptadecanoyl-CDPdiacylglycerol:sn-glycerol-3-phosphate 3-phosphatidyltransferase (EC 2.7.8.5), encoded by kb|g.32213.CDS.3495.
- H2O + Dianteisoheptadecanoylphosphatidylglycerophosphate → Phosphate + Dianteisoheptadecanoylphosphatidylglycerol + H+ in the cytosol_0. anteisoheptadecanoyl-Phosphatidylglycerophosphate phosphohydrolase (EC 3.1.3.27), encoded by unknown gene.
- 2 Dianteisoheptadecanoylphosphatidylglycerol → Anteisoheptadecanoylcardiolipin (B. subtilis) + Glycerol in the cytosol_0. anteisoheptadecanoyl-cardiolipin synthase, encoded by unknown gene.
- L-Serine + CDP-1,2-dianteisoheptadecanoylglycerol → 2 H+ + CMP + Dianteisoheptadecanoylphosphatidylserine in the cytosol_0. anteisoheptadecanoyl-CDPdiacylglycerol-serine O-phosphatidyltransferase (EC 2.7.8.8), encoded by unknown gene.
- 2 H+ + Dianteisoheptadecanoylphosphatidylserine → Dianteisoheptadecanoylphosphatidylethanolamine + CO2 in the cytosol_0. anteisoheptadecanoyl-phosphatidylserine decarboxylase (EC 4.1.1.65), encoded by unknown gene.
- Glycerol-3-phosphate + fa12coa → CoA + 1-anteisoheptadecanoyl-sn-glycerol 3-phosphate in the cytosol_0. anteisoheptadecanoyl-glycerol-3-phosphate O-acyltransferase (EC 2.3.1.15), encoded by (kb|g.32213.CDS.3689) and (kb|g.32213.CDS.3101).
- CoA + 2 H+ + 12-methyl-tetra-decanoyl-ACP ⇌ fa4coa + ACP in the cytosol_0. 12-methyl-tetra-decanoyl-ACP:[acyl-carrier-protein] transferase (EC 2.3.1.0), encoded by kb|g.32213.CDS.5540 or kb|g.32213.CDS.5347 or kb|g.32213.CDS.5231 or kb|g.32213.CDS.874 or kb|g.32213.CDS.5538 or kb|g.32213.CDS.5839 or kb|g.32213.CDS.352 or kb|g.32213.CDS.3227 or kb|g.32213.CDS.5440.
- Glycerol-3-phosphate + fa4coa → CoA + 1-anteisopentadecanoyl-sn-glycerol 3-phosphate in the cytosol_0. anteisopentadecanoyl-glycerol-3-phosphate O-acyltransferase (EC 2.3.1.15), encoded by (kb|g.32213.CDS.3101) and (kb|g.32213.CDS.3689).
- fa4coa + 1-anteisopentadecanoyl-sn-glycerol 3-phosphate → CoA + H+ + 1,2-dianteisopentadecanoyl-sn-glycerol 3-phosphate in the cytosol_0. anteisopentadecanoyl-1-acylglycerol-3-phosphate O-acyltransferase (EC 2.3.1.51), encoded by kb|g.32213.CDS.1533.
- CTP + 1,2-dianteisopentadecanoyl-sn-glycerol 3-phosphate ⇌ PPi + H+ + CDP-1,2-dianteisopentadecanoylglycerol in the cytosol_0. anteisopentadecanoyl-phosphatidate cytidylyltransferase (EC 2.7.7.41), encoded by kb|g.32213.CDS.79.
- Glycerol-3-phosphate + CDP-1,2-dianteisopentadecanoylglycerol ⇌ CMP + Dianteisopentadecanoylphosphatidylglycerophosphate in the cytosol_0. anteisopentadecanoyl-CDPdiacylglycerol:sn-glycerol-3-phosphate 3-phosphatidyltransferase (EC 2.7.8.5), encoded by kb|g.32213.CDS.3495.
- ATP + 1,2-Dianteisopentadecanoyl-sn-glycerol ⇌ ADP + 1,2-dianteisopentadecanoyl-sn-glycerol 3-phosphate in the cytosol_0. anteisopentadecanoyl-Diacylglycerol kinase (EC 2.7.1.107), encoded by kb|g.32213.CDS.2084.
- CoA + 2 H+ + 12-methyl-tridecanoyl-ACP ⇌ fa1coa + ACP in the cytosol_0. 12-methyl-tridecanoyl-ACP:[acyl-carrier-protein] transferase (EC 2.3.1.0), encoded by kb|g.32213.CDS.5440 or kb|g.32213.CDS.3227 or kb|g.32213.CDS.352 or kb|g.32213.CDS.5839 or kb|g.32213.CDS.5538 or kb|g.32213.CDS.874 or kb|g.32213.CDS.5231 or kb|g.32213.CDS.5347 or kb|g.32213.CDS.5540.
- fa1coa + 1-isotetradecanoyl-sn-glycerol 3-phosphate → CoA + H+ + 1,2-diisotetradecanoyl-sn-glycerol 3-phosphate in the cytosol_0. isotetradecanoyl-1-acylglycerol-3-phosphate O-acyltransferase (EC 2.3.1.51), encoded by kb|g.32213.CDS.1533.
- CTP + 1,2-diisotetradecanoyl-sn-glycerol 3-phosphate ⇌ PPi + H+ + CDP-1,2-diisotetradecanoylglycerol in the cytosol_0. isotetradecanoyl-phosphatidate cytidylyltransferase (EC 2.7.7.41), encoded by kb|g.32213.CDS.79.
- Glycerol-3-phosphate + CDP-1,2-diisotetradecanoylglycerol ⇌ CMP + Diisotetradecanoylphosphatidylglycerophosphate in the cytosol_0. isotetradecanoyl-CDPdiacylglycerol:sn-glycerol-3-phosphate 3-phosphatidyltransferase (EC 2.7.8.5), encoded by kb|g.32213.CDS.3495.
- ATP + 1,2-Diisotetradecanoyl-sn-glycerol ⇌ ADP + 1,2-diisotetradecanoyl-sn-glycerol 3-phosphate in the cytosol_0. isotetradecanoyl-Diacylglycerol kinase (EC 2.7.1.107), encoded by kb|g.32213.CDS.2084.
- Glycerol-3-phosphate + fa1coa → CoA + 1-isotetradecanoyl-sn-glycerol 3-phosphate in the cytosol_0. isotetradecanoyl-glycerol-3-phosphate O-acyltransferase (EC 2.3.1.15), encoded by (kb|g.32213.CDS.3689) and (kb|g.32213.CDS.3101).
- CoA + 2 H+ + 15-methyl-hexa-decanoyl-ACP ⇌ fa11coa + ACP in the cytosol_0. 15-methyl-hexa-decanoyl-ACP:[acyl-carrier-protein] transferase (EC 2.3.1.0), encoded by kb|g.32213.CDS.5538 or kb|g.32213.CDS.5839 or kb|g.32213.CDS.874 or kb|g.32213.CDS.5231 or kb|g.32213.CDS.5347 or kb|g.32213.CDS.5540 or kb|g.32213.CDS.5440 or kb|g.32213.CDS.3227 or kb|g.32213.CDS.352.
- Glycerol-3-phosphate + fa11coa → CoA + 1-isoheptadecanoyl-sn-glycerol 3-phosphate in the cytosol_0. isoheptadecanoyl-glycerol-3-phosphate O-acyltransferase (EC 2.3.1.15), encoded by (kb|g.32213.CDS.3689) and (kb|g.32213.CDS.3101).
- fa11coa + 1-isoheptadecanoyl-sn-glycerol 3-phosphate → CoA + H+ + 1,2-diisoheptadecanoyl-sn-glycerol 3-phosphate in the cytosol_0. isoheptadecanoyl-1-acylglycerol-3-phosphate O-acyltransferase (EC 2.3.1.51), encoded by kb|g.32213.CDS.1533.
- ATP + 1,2-Diisoheptadecanoyl-sn-glycerol ⇌ ADP + 1,2-diisoheptadecanoyl-sn-glycerol 3-phosphate in the cytosol_0. isoheptadecanoyl-Diacylglycerol kinase (EC 2.7.1.107), encoded by kb|g.32213.CDS.2084.
- CTP + 1,2-diisoheptadecanoyl-sn-glycerol 3-phosphate ⇌ PPi + H+ + CDP-1,2-diisoheptadecanoylglycerol in the cytosol_0. isoheptadecanoyl-phosphatidate cytidylyltransferase (EC 2.7.7.41), encoded by kb|g.32213.CDS.79.
- Glycerol-3-phosphate + CDP-1,2-diisoheptadecanoylglycerol ⇌ CMP + Diisoheptadecanoylphosphatidylglycerophosphate in the cytosol_0. isoheptadecanoyl-CDPdiacylglycerol:sn-glycerol-3-phosphate 3-phosphatidyltransferase (EC 2.7.8.5), encoded by kb|g.32213.CDS.3495.
- Diisoheptadecanoylphosphatidylglycerophosphate + H2O → Phosphate + H+ + Diisoheptadecanoylphosphatidylglycerol in the cytosol_0. isoheptadecanoyl-Phosphatidylglycerophosphate phosphohydrolase (EC 3.1.3.27), encoded by unknown gene.
- 2 Diisoheptadecanoylphosphatidylglycerol → Isoheptadecanoylcardiolipin (B. subtilis) + Glycerol in the cytosol_0. isoheptadecanoyl-cardiolipin synthase, encoded by unknown gene.
- L-Serine + CDP-1,2-diisoheptadecanoylglycerol → 2 H+ + CMP + Diisoheptadecanoylphosphatidylserine in the cytosol_0. isoheptadecanoyl-CDPdiacylglycerol-serine O-phosphatidyltransferase (EC 2.7.8.8), encoded by unknown gene.
- Diisoheptadecanoylphosphatidylserine + 2 H+ → CO2 + Diisoheptadecanoylphosphatidylethanolamine in the cytosol_0. isoheptadecanoyl-phosphatidylserine decarboxylase (EC 4.1.1.65), encoded by unknown gene.
- Isovaleryl-CoA + ACP ⇌ CoA + H+ + isovaleryl-ACP in the cytosol_0. 3-methylbutanoyl-CoA:[acyl-carrier-protein] transferase (EC 2.3.1.0), encoded by kb|g.32213.CDS.874 or kb|g.32213.CDS.5231 or kb|g.32213.CDS.5538 or kb|g.32213.CDS.5839 or kb|g.32213.CDS.5540 or kb|g.32213.CDS.5347 or kb|g.32213.CDS.5440 or kb|g.32213.CDS.352 or kb|g.32213.CDS.3227.
- Malonyl-acyl-carrierprotein- + isovaleryl-ACP → CO2 + ACP + 5-methyl-3-oxo-hexanoyl-ACP in the cytosol_0. 3-methylbutanoyl-ACP:malonyl-[acyl-carrier-protein] C-acyltransferase (decarboxylating) (EC 2.3.1.0), encoded by (kb|g.32213.CDS.2511 or kb|g.32213.CDS.1788) and (kb|g.32213.CDS.3265).
- ACP + H2O + Myristoyl-ACP + CO2 + 2 NADP → 2 NADPH + 2 H+ + Malonyl-acyl-carrierprotein- + Dodecanoyl-ACP in the cytosol_0. fatty-acyl-ACP synthase (n-C14:0ACP), mitochondrial, encoded by unknown gene.
- H+ + Dodecanoyl-ACP + 1-dodecanoyl-sn-glycerol 3-phosphate → ACP + 1,2-didodecanoyl-sn-glycerol 3-phosphate in the cytosol_0. 1-tetradecanoyl-sn-glycerol 3-phosphate O-acyltransferase (n-C12:0) (EC 2.3.1.51), encoded by kb|g.32213.CDS.1533.
- CTP + 1,2-didodecanoyl-sn-glycerol 3-phosphate ⇌ PPi + H+ + CDP-1,2-didodecanoylglycerol in the cytosol_0. CDP-diacylglycerol synthetase (n-C12:0) (EC 2.7.7.41), encoded by kb|g.32213.CDS.79.
- Glycerol-3-phosphate + CDP-1,2-didodecanoylglycerol ⇌ CMP + Phosphatidylglycerophosphate didodecanoyl in the cytosol_0. Phosphatidylglycerol synthase (n-C12:0) (EC 2.7.8.5), encoded by kb|g.32213.CDS.3495.
- ATP + 1,2-Diacyl-sn-glycerol didodecanoyl ⇌ ADP + 1,2-didodecanoyl-sn-glycerol 3-phosphate in the cytosol_0. diacylglycerol kinase (n-C12:0) (EC 2.7.1.107), encoded by kb|g.32213.CDS.2084.
- Glycerol-3-phosphate + Dodecanoyl-ACP → ACP + 1-dodecanoyl-sn-glycerol 3-phosphate in the cytosol_0. glycerol-3-phosphate acyltransferase (C12:0) (EC 2.3.1.15), encoded by (kb|g.32213.CDS.3101) and (kb|g.32213.CDS.3689).
- Malonyl-acyl-carrierprotein- + 7-methyl-octanoyl-ACP → CO2 + ACP + 9-methyl-3-oxo-decanoyl-ACP in the cytosol_0. 7-methyl-octanoyl-ACP:malonyl-[acyl-carrier-protein] C-acyltransferase (decarboxylating) (EC 2.3.1.0), encoded by (kb|g.32213.CDS.3265) and (kb|g.32213.CDS.1788 or kb|g.32213.CDS.2511).
- NADPH + H+ + 9-methyl-3-oxo-decanoyl-ACP ⇌ NADP + 9-methyl-3-hydroxy-decanoyl-ACP in the cytosol_0. 9-methyl-3-oxo-decanoyl-ACP:NADP+ oxidoreductase (EC 1.1.1.0), encoded by kb|g.32213.CDS.2485 or kb|g.32213.CDS.626 or kb|g.32213.CDS.553 or kb|g.32213.CDS.232 or kb|g.32213.CDS.845 or kb|g.32213.CDS.2489 or kb|g.32213.CDS.2035.
- 9-methyl-3-hydroxy-decanoyl-ACP → 9-methyl-trans-dec-2-enoyl-ACP + H2O in the cytosol_0. 9-methyl-3-hydroxy-decanoyl-ACP hydro-lyase (EC 4.2.1.0), encoded by unknown gene.
- NADH + H+ + 9-methyl-trans-dec-2-enoyl-ACP → NAD + 9-methyl-decanoyl-ACP in the cytosol_0. 9-methyl-trans-dec-2-enoyl-ACP:NAD+ oxidoreductase (A-specific) (EC 1.3.1.0), encoded by kb|g.32213.CDS.2268.
- Malonyl-acyl-carrierprotein- + 9-methyl-decanoyl-ACP → CO2 + ACP + 11-methyl-3-oxo-dodecanoyl-ACP in the cytosol_0. 9-methyl-decanoyl-ACP:malonyl-[acyl-carrier-protein] C-acyltransferase (decarboxylating) (EC 2.3.1.0), encoded by (kb|g.32213.CDS.1788 or kb|g.32213.CDS.2511) and (kb|g.32213.CDS.3265).
- NADPH + H+ + 11-methyl-3-oxo-dodecanoyl-ACP ⇌ NADP + 11-methyl-3-hydroxy-dodecanoyl-ACP in the cytosol_0. 11-methyl-3-oxo-dodecanoyl-ACP:NADP+ oxidoreductase (EC 1.1.1.0), encoded by kb|g.32213.CDS.2485 or kb|g.32213.CDS.232 or kb|g.32213.CDS.553 or kb|g.32213.CDS.626 or kb|g.32213.CDS.845 or kb|g.32213.CDS.2035 or kb|g.32213.CDS.2489.
- 11-methyl-3-hydroxy-dodecanoyl-ACP → 11-methyl-trans-dodec-2-enoyl-ACP + H2O in the cytosol_0. 11-methyl-3-hydroxy-dodecanoyl-ACP hydro-lyase (EC 4.2.1.0), encoded by unknown gene.
- NADH + H+ + 11-methyl-trans-dodec-2-enoyl-ACP → NAD + 11-methyl-dodecanoyl-ACP in the cytosol_0. 11-methyl-trans-dodec-2-enoyl-ACP:NAD+ oxidoreductase (A-specific) (EC 1.3.1.0), encoded by kb|g.32213.CDS.2268.
- Malonyl-acyl-carrierprotein- + 11-methyl-dodecanoyl-ACP → CO2 + ACP + 13-methyl-3-oxo-tetra-decanoyl-ACP in the cytosol_0. 11-methyl-dodecanoyl-ACP:malonyl-[acyl-carrier-protein] C-acyltransferase (decarboxylating) (EC 2.3.1.0), encoded by (kb|g.32213.CDS.3265) and (kb|g.32213.CDS.1788 or kb|g.32213.CDS.2511).
- NADPH + H+ + 13-methyl-3-oxo-tetra-decanoyl-ACP ⇌ NADP + 13-methyl-3-hydroxy-tetra-decanoyl-ACP in the cytosol_0. 13-methyl-3-oxo-tetra-decanoyl-ACP:NADP+ oxidoreductase (EC 1.1.1.0), encoded by kb|g.32213.CDS.2489 or kb|g.32213.CDS.2035 or kb|g.32213.CDS.845 or kb|g.32213.CDS.626 or kb|g.32213.CDS.232 or kb|g.32213.CDS.553 or kb|g.32213.CDS.2485.
- 13-methyl-3-hydroxy-tetra-decanoyl-ACP → H2O + 13-methyl-trans-tetra-dec-2-enoyl-ACP in the cytosol_0. 13-methyl-3-hydroxy-tetra-decanoyl-ACP hydro-lyase (EC 4.2.1.0), encoded by unknown gene.
- NADH + H+ + 13-methyl-trans-tetra-dec-2-enoyl-ACP → NAD + 13-methyl-tetra-decanoyl-ACP in the cytosol_0. 13-methyl-trans-tetra-dec-2-enoyl-ACP:NAD+ oxidoreductase (A-specific) (EC 1.3.1.0), encoded by kb|g.32213.CDS.2268.
- Malonyl-acyl-carrierprotein- + 13-methyl-tetra-decanoyl-ACP → CO2 + ACP + 15-methyl-3-oxo-hexa-decanoyl-ACP in the cytosol_0. 13-methyl-tetra-decanoyl-ACP:malonyl-[acyl-carrier-protein] C-acyltransferase (decarboxylating) (EC 2.3.1.0), encoded by (kb|g.32213.CDS.2511 or kb|g.32213.CDS.1788) and (kb|g.32213.CDS.3265).
- NADPH + H+ + 15-methyl-3-oxo-hexa-decanoyl-ACP ⇌ NADP + 15-methyl-3-hydroxy-hexa-decanoyl-ACP in the cytosol_0. 15-methyl-3-oxo-hexa-decanoyl-ACP:NADP+ oxidoreductase (EC 1.1.1.0), encoded by kb|g.32213.CDS.2485 or kb|g.32213.CDS.232 or kb|g.32213.CDS.553 or kb|g.32213.CDS.626 or kb|g.32213.CDS.845 or kb|g.32213.CDS.2035 or kb|g.32213.CDS.2489.
- 15-methyl-3-hydroxy-hexa-decanoyl-ACP → 15-methyl-trans-hexa-dec-2-enoyl-ACP + H2O in the cytosol_0. 15-methyl-3-hydroxy-hexa-decanoyl-ACP hydro-lyase (EC 4.2.1.0), encoded by unknown gene.
- NADH + H+ + 15-methyl-trans-hexa-dec-2-enoyl-ACP → NAD + 15-methyl-hexa-decanoyl-ACP in the cytosol_0. 15-methyl-trans-hexa-dec-2-enoyl-ACP:NAD+ oxidoreductase (A-specific) (EC 1.3.1.0), encoded by kb|g.32213.CDS.2268.
- Malonyl-acyl-carrierprotein- + 6-methyl-octanoyl-ACP → CO2 + ACP + 8-methyl-3-oxo-decanoyl-ACP in the cytosol_0. 6-methyl-octanoyl-ACP:malonyl-[acyl-carrier-protein] C-acyltransferase (decarboxylating) (EC 2.3.1.0), encoded by (kb|g.32213.CDS.2511 or kb|g.32213.CDS.1788) and (kb|g.32213.CDS.3265).
- NADPH + H+ + 8-methyl-3-oxo-decanoyl-ACP ⇌ NADP + 8-methyl-3-hydroxy-decanoyl-ACP in the cytosol_0. 8-methyl-3-oxo-decanoyl-ACP:NADP+ oxidoreductase (EC 1.1.1.0), encoded by kb|g.32213.CDS.2485 or kb|g.32213.CDS.626 or kb|g.32213.CDS.553 or kb|g.32213.CDS.232 or kb|g.32213.CDS.845 or kb|g.32213.CDS.2489 or kb|g.32213.CDS.2035.
- 8-methyl-3-hydroxy-decanoyl-ACP → H2O + 8-methyl-trans-dec-2-enoyl-ACP in the cytosol_0. 8-methyl-3-hydroxy-decanoyl-ACP hydro-lyase (EC 4.2.1.0), encoded by unknown gene.
- NADH + H+ + 8-methyl-trans-dec-2-enoyl-ACP → NAD + 8-methyl-decanoyl-ACP in the cytosol_0. 8-methyl-trans-dec-2-enoyl-ACP:NAD+ oxidoreductase (A-specific) (EC 1.3.1.0), encoded by kb|g.32213.CDS.2268.
- Malonyl-acyl-carrierprotein- + 8-methyl-decanoyl-ACP → CO2 + ACP + 10-methyl-3-oxo-dodecanoyl-ACP in the cytosol_0. 8-methyl-decanoyl-ACP:malonyl-[acyl-carrier-protein] C-acyltransferase (decarboxylating) (EC 2.3.1.0), encoded by (kb|g.32213.CDS.2511 or kb|g.32213.CDS.1788) and (kb|g.32213.CDS.3265).
- NADPH + H+ + 10-methyl-3-oxo-dodecanoyl-ACP ⇌ NADP + 10-methyl-3-hydroxy-dodecanoyl-ACP in the cytosol_0. 10-methyl-3-oxo-dodecanoyl-ACP:NADP+ oxidoreductase (EC 1.1.1.0), encoded by kb|g.32213.CDS.2485 or kb|g.32213.CDS.626 or kb|g.32213.CDS.553 or kb|g.32213.CDS.232 or kb|g.32213.CDS.845 or kb|g.32213.CDS.2489 or kb|g.32213.CDS.2035.
- 10-methyl-3-hydroxy-dodecanoyl-ACP → 10-methyl-trans-dodec-2-enoyl-ACP + H2O in the cytosol_0. 10-methyl-3-hydroxy-dodecanoyl-ACP hydro-lyase (EC 4.2.1.0), encoded by unknown gene.
- NADH + H+ + 10-methyl-trans-dodec-2-enoyl-ACP → NAD + 10-methyl-dodecanoyl-ACP in the cytosol_0. 10-methyl-trans-dodec-2-enoyl-ACP:NAD+ oxidoreductase (A-specific) (EC 1.3.1.0), encoded by kb|g.32213.CDS.2268.
- Malonyl-acyl-carrierprotein- + 10-methyl-dodecanoyl-ACP → CO2 + ACP + 12-methyl-3-oxo-tetra-decanoyl-ACP in the cytosol_0. 10-methyl-dodecanoyl-ACP:malonyl-[acyl-carrier-protein] C-acyltransferase (decarboxylating) (EC 2.3.1.0), encoded by (kb|g.32213.CDS.1788 or kb|g.32213.CDS.2511) and (kb|g.32213.CDS.3265).
- NADPH + H+ + 12-methyl-3-oxo-tetra-decanoyl-ACP ⇌ NADP + 12-methyl-3-hydroxy-tetra-decanoyl-ACP in the cytosol_0. 12-methyl-3-oxo-tetra-decanoyl-ACP:NADP+ oxidoreductase (EC 1.1.1.0), encoded by kb|g.32213.CDS.2489 or kb|g.32213.CDS.2035 or kb|g.32213.CDS.845 or kb|g.32213.CDS.626 or kb|g.32213.CDS.553 or kb|g.32213.CDS.232 or kb|g.32213.CDS.2485.
- 12-methyl-3-hydroxy-tetra-decanoyl-ACP → H2O + 12-methyl-trans-tetra-dec-2-enoyl-ACP in the cytosol_0. 12-methyl-3-hydroxy-tetra-decanoyl-ACP hydro-lyase (EC 4.2.1.0), encoded by unknown gene.